Exchange and demand reactions in an organism or community that the file does not name
Subsystem of RBC3P_PC (akey7/RBC-GEM-akey7), a genome-scale metabolic model of an organism or community that the file does not name. It holds 1 reaction.

Boundary reactions, cytosol, leaves the system: Total Budget Constraint.